De Novo Triacylglycerol Biosynthesis TG(18:1(9Z)/20:3(5Z,8Z,11Z)/18:1(9Z)) (SMP0022315, PW023190)

Organism: Homo sapiens
Category: Metabolite Pathway / Metabolic

Summary
A triglyceride (TG, triacylglycerol, TAG, or triacylglyceride) is an ester derived from glycerol and three fatty acids. Triglycerides are the main constituents of body fat in humans and other animals, as well as vegetable fat. They are also present in the blood to enable the bidirectional transference of adipose fat and blood glucose from the liver, and are a major component of human skin oils. (Wikipedia) De novo biosynthesis of triglycerides is also known as the phosphatidic acid pathway, and it is mainly associated with the liver and adipose tissue. All membrane-localized enzymes are coloured dark green in the image. First, dihydroxyacetone phosphate (or glycerone phosphate) from glycolysis is used by the cytosolic enzyme glycerol-3-phosphate dehydrogenase [NAD(+)] to synthesize sn-glycerol 3-phosphate. Second, the mitochondrial outer membrane enzyme glycerol-3-phosphate acyltransferase esterifies an acyl-group to the sn-1 position of sn-glycerol 3-phosphate to form 1-acyl-sn-glycerol 3-phosphate (lysophosphatidic acid or LPA). The next three steps are localized to the endoplasmic reticulum membrane. The enzyme 1-acyl-sn-glycerol-3-phosphate acyltransferase converts LPA into phosphatidic acid (1,2-diacyl-sn-glycerol 3-phosphate) by esterifying an acyl-group to the sn-2 position of the glycerol backbone. Next, magnesium-dependent phosphatidate phosphatase catalyzes the conversion of phosphatidic acid into diacylglycerol. Last, the enzyme diacylglycerol O-acyltransferase synthesizes triacylglycerol from diacylglycerol and a fatty acyl-CoA.

Reactions
1. NADH + Dihydroxyacetone phosphate + Hydrogen Ion => NAD + Glycerol 3-phosphate; catalyst: Glycerol-3-phosphate dehydrogenase [NAD(+)], cytoplasmic (GPD1)
2. Oleoyl-CoA + Glycerol 3-phosphate => Coenzyme A + LPA(18:1(9Z)/0:0); catalyst: Glycerol-3-phosphate acyltransferase 1, mitochondrial (GPAM)
3. LPA(18:1(9Z)/0:0) + Meadoyl-CoA => Coenzyme A + PA(18:1(9Z)/20:3(5Z,8Z,11Z)); catalyst: 1-acyl-sn-glycerol-3-phosphate acyltransferase alpha (AGPAT1)
4. PA(18:1(9Z)/20:3(5Z,8Z,11Z)) + Water => DG(18:1(9Z)/20:3(5Z,8Z,11Z)/0:0) + Phosphate; catalyst: Phosphatidate phosphatase LPIN1 (LPIN1)
5. DG(18:1(9Z)/20:3(5Z,8Z,11Z)/0:0) + Oleoyl-CoA => Coenzyme A + TG(18:1(9Z)/20:3(5Z,8Z,11Z)/18:1(9Z)); catalyst: Diacylglycerol O-acyltransferase 1 (DGAT1)

Linked pathways
Glycolysis via Dihydroxyacetone phosphate

Proteins
Glycerol-3-phosphate acyltransferase 1, mitochondrial (GPAM, Q9HCL2); Glycerol-3-phosphate dehydrogenase [NAD(+)], cytoplasmic (GPD1, P21695); 1-acyl-sn-glycerol-3-phosphate acyltransferase alpha (AGPAT1, Q99943); Diacylglycerol O-acyltransferase 1 (DGAT1, O75907); Phosphatidate phosphatase LPIN1 (LPIN1, Q14693)

Metabolites
Coenzyme A; DG(18:1(9Z)/20:3(5Z,8Z,11Z)/0:0); Dihydroxyacetone phosphate; Glycerol 3-phosphate; Hydrogen Ion; LPA(18:1(9Z)/0:0); Meadoyl-CoA; NAD; NADH; Oleoyl-CoA; PA(18:1(9Z)/20:3(5Z,8Z,11Z)); Phosphate; TG(18:1(9Z)/20:3(5Z,8Z,11Z)/18:1(9Z)); Water

References
PMID 18238778, PMID 21873652, PMID 16214399, PMID 8944226, PMID 24549054, PMID 7772607, PMID 14702039, PMID 17974005